Generated by homology with MetaCyc database (JunGeng/Microbiota-D3): UTP and CTP de novo biosynthesis
Organism: Bacteroides caccae
3 reactions and 4 genes.

1. UMP kinase, EC 2.7.4.22, 2.7.4.14
   ATP + UMP -> ADP + UDP  (system)
   Genes: WP_005678656.1

2. UDP kinase, EC 2.7.4.6
   ATP + UDP -> ADP + UTP  (system)
   Genes: WP_005679201.1 or WP_005679368.1

3. CTP synthetase;CTP synthase, EC 6.3.4.2
   ATP + L-glutamine + UTP + H2O -> ADP + CTP + L-glutamate + 2 H+ + phosphate  (system)
   Genes: WP_022041676.1